Ubiquinone and other terpenoid-quinone biosynthesis in Gardnerella vaginalis
Subsystem of 2702.499 (emmamglass/bacterialvaginosis_interactions), a genome-scale metabolic model of Gardnerella vaginalis. It holds 7 reactions and 4 genes.
The model file names no subsystems; reactions are grouped by the subsystem or pathway that their identifiers have in BiGG, VMH, KEGG or MetaCyc, so a group may be only a fragment of its pathway.
Gene identifiers with a prefix, such as limn:HKT17_03515, appear to be sequence matches in KEGG and can belong to other species.

reaction | equation | compartment | EC | gene rule | PMID
rxn15783_c: R08774 | 2-Polyprenyl-6-methoxy-1,4-benzoquinone + S-Adenosyl-L-methionine <=> 2-Polyprenyl-3-methyl-6-methoxy-1,4-benzoquinone + S-Adenosyl-homocysteine + H+ | cytosol | 2.1.1.201 | limn:HKT17_03515 | -
rxn06831_c: S-Adenosyl-L-Methione:Demethylmenaquinone Methyltransferase | 2dmmq7 + S-Adenosyl-L-methionine <=> mql7 + S-Adenosyl-homocysteine + H+ | cytosol | 2.1.1.163 | limn:HKT17_03515 | -
rxn16584_c: S-adenosyl-L-methione:demethylmenaquinol methyltransferase | Demethylmenaquinol + S-Adenosyl-L-methionine <=> Menaquinol + S-Adenosyl-homocysteine + H+ | cytosol | 2.1.1.163 | limn:HKT17_03515 | -
rxn03397_c | 2-Octaprenyl-6-methoxy-1,4-benzoquinone + S-Adenosyl-L-methionine => 2-Octaprenyl-3-methyl-6-methoxy-1,4-benzoquinone + S-Adenosyl-homocysteine + H+ | cytosol | 2.1.1.201 | limn:HKT17_03515 | -
rxn37937_c: Tyrosine Transaminase | L-Tyrosine + 2-Oxoglutarate <=> p-hydroxyphenylpyruvate + L-Glutamate | cytosol | 2.6.1.1, 2.6.1.5, 2.6.1.57 | gvg:HMPREF0421_20325 or gvh:HMPREF9231_0222 | -
rxn04673_c: rxn04673 | 1-4-Dihydroxy-2-naphthoate + Phytyl diphosphate => Demethylphylloquinone + CO2 + PPi + 2 H+ | cytosol | 2.5.1.- | gvh:HMPREF9231_0993 | -
rxn04674_c: rxn04674 | Demethylphylloquinone + S-Adenosyl-L-methionine => Vitamin K1 + S-Adenosyl-homocysteine + H+ | cytosol | 2.1.1.163 | limn:HKT17_03515 | -

Genes: limn:HKT17_03515, gvg:HMPREF0421_20325, gvh:HMPREF9231_0222, gvh:HMPREF9231_0993